Cofactor biosynthesis: Regeneration in Thalassiosira pseudonana
Subsystem of Thalassiosira pseudonana CCMP 1335, acclimated to 200 umol photons m-2 s-1 (jzavorskas/GCB_Diatom), a genome-scale metabolic model of Thalassiosira pseudonana. It holds 5 reactions and 9 genes.

reaction | equation | compartment | EC | gene rule | PMID
FCYTOB5OXR_c: NADH:ferricytochrome-b5 oxidoreductase | NADH + 2 Ferricytochrome b5 ⇌ H+ + NAD+ + 2 Ferrocytochrome b5 | cytosol | 1.6.2.2 | G_Thaps3a_33937 [Thaps3a_33937] or G_Thaps3a_21803_3547 [Thaps3a_21803_3547] | -
FTR_h: Ferredoxin/thioredoxin reductase | 2 H+ + 2 Ferredoxin (reduced) [2Fe-2S] + Thioredoxin disulfide, oxidized → 2 Ferredoxin (oxidized) [2Fe-2S] + Thioredoxin, reduced | plastid | 1.8.7.2 | G_Thaps3a_24678 [Thaps3a_24678] | -
FRNDPR_c: Ferredoxin:NADP reductase | H+ + NADP+ + 2 Ferredoxin (reduced) [2Fe-2S] ⇌ NADPH + 2 Ferredoxin (oxidized) [2Fe-2S] | cytosol | 1.18.1.2 | G_Thaps3a_267899 [Thaps3a_267899] or G_Thaps3a_260713 [Thaps3a_260713] or G_Thaps3a_4914 [Thaps3a_4914] or G_Thaps3a_23294 [Thaps3a_23294] | -
PPA_x: Inorganic diphosphatase | H2O + Diphosphate → 2 Phosphate + H+ | peroxisome | 3.6.1.1 | G_Thaps3a_269348 [Thaps3a_269348] | -
FRNDPR_m: Ferredoxin:NADP reductase | H+ + NADP+ + 2 Ferredoxin (reduced) [2Fe-2S] ⇌ NADPH + 2 Ferredoxin (oxidized) [2Fe-2S] | mitochondria | 1.18.1.2 | G_Thaps3a_25892 [Thaps3a_25892] | -